A KEGG organism pathway
Organism: Sphingomonas paeninsulae (Prokaryotes > Bacteria > Alphaproteobacteria > Sphingomonas) (part 2 of 2)
Genes are placed on KEGG's reference pathway by orthology. The organism may not use every step.

[Reaction sequence 13 (genes listed for only part of it)]
3. 5-Amino-6-(5'-phosphoribosylamino)uracil => 5-Amino-6-(5'-phospho-D-ribitylamino)uracil. Reaction R03458. No gene is listed for this step.
4. 5-Amino-6-(5'-phospho-D-ribitylamino)uracil => 5-Amino-6-(1-D-ribitylamino)uracil. Reaction R07280. No gene is listed for this step.
5. New starting compound: D-Ribulose 5-phosphate => L-3,4-Dihydroxybutan-2-one 4-phosphate. D-Ribulose 5-phosphate <=> L-3,4-Dihydroxybutan-2-one 4-phosphate + Formate (R07281, EC 4.1.99.12). Catalysed by 3,4-dihydroxy 2-butanone 4-phosphate synthase / GTP cyclohydrolase II: ribB.
6. 5-Amino-6-(1-D-ribitylamino)uracil + L-3,4-Dihydroxybutan-2-one 4-phosphate => 6,7-Dimethyl-8-(D-ribityl)lumazine. 5-Amino-6-(1-D-ribitylamino)uracil + L-3,4-Dihydroxybutan-2-one 4-phosphate <=> 6,7-Dimethyl-8-(D-ribityl)lumazine + 2 H2O + Orthophosphate (R04457, EC 2.5.1.78). Catalysed by 6,7-dimethyl-8-ribityllumazine synthase: D3Y57_09440.
7. 6,7-Dimethyl-8-(D-ribityl)lumazine => Riboflavin. 2 6,7-Dimethyl-8-(D-ribityl)lumazine <=> Riboflavin + 5-Amino-6-(1-D-ribitylamino)uracil (R00066, EC 2.5.1.9). Catalysed by riboflavin synthase: D3Y57_11360.
8. Riboflavin => FMN. ATP + Riboflavin <=> ADP + FMN (R00549, EC 2.7.1.26). Catalysed by riboflavin kinase / FMN adenylyltransferase: D3Y57_10480.
9. FMN => FAD. ATP + FMN <=> Diphosphate + FAD (R00161, EC 2.7.7.2). Catalysed by riboflavin kinase / FMN adenylyltransferase: D3Y57_10480.

[Reaction sequence 14]
1. L-Glutamine => Carbamoyl phosphate. 2 ATP + L-Glutamine + HCO3- + H2O <=> 2 ADP + Orthophosphate + L-Glutamate + Carbamoyl phosphate (R00575, EC 6.3.5.5). Catalysed by carbamoyl-phosphate synthase large subunit: D3Y57_05825; carbamoyl-phosphate synthase small subunit: D3Y57_05820.
2. Carbamoyl phosphate => N-Carbamoyl-L-aspartate. Carbamoyl phosphate + L-Aspartate <=> Orthophosphate + N-Carbamoyl-L-aspartate (R01397, EC 2.1.3.2). Catalysed by aspartate carbamoyltransferase catalytic subunit: D3Y57_19825.
3. N-Carbamoyl-L-aspartate => (S)-Dihydroorotate. (S)-Dihydroorotate + H2O <=> N-Carbamoyl-L-aspartate (R01993, EC 3.5.2.3). Catalysed by dihydroorotase: D3Y57_10995, D3Y57_19820.
4. (S)-Dihydroorotate => Orotate. (S)-Dihydroorotate + Quinone <=> Orotate + Hydroquinone (R01868, EC 1.3.5.2). Catalysed by dihydroorotate dehydrogenase: D3Y57_10420.
5. Orotate + 5-Phospho-alpha-D-ribose 1-diphosphate => Orotidine 5'-phosphate. Orotidine 5'-phosphate + Diphosphate <=> Orotate + 5-Phospho-alpha-D-ribose 1-diphosphate (R01870, EC 2.4.2.10). Catalysed by orotate phosphoribosyltransferase: D3Y57_11455.
6. Orotidine 5'-phosphate => UMP. Orotidine 5'-phosphate <=> UMP + CO2 (R00965, EC 4.1.1.23). Catalysed by orotidine-5'-phosphate decarboxylase: D3Y57_18800.

[Reaction sequence 15 (genes listed for only part of it)]
1. Chorismate <=> 4-Hydroxybenzoate. Reaction R01302. No gene is listed for this step.
2. 4-Hydroxybenzoate + all-trans-Polyprenyl diphosphate => 4-Hydroxy-3-polyprenylbenzoate. all-trans-Polyprenyl diphosphate + 4-Hydroxybenzoate <=> 4-Hydroxy-3-polyprenylbenzoate + Diphosphate (R05000, EC 2.5.1.39). Catalysed by 4-hydroxybenzoate polyprenyltransferase: D3Y57_12615.
3. 4-Hydroxy-3-polyprenylbenzoate => 2-Polyprenylphenol. Reaction R04985. No gene is listed for this step.
4. 2-Polyprenylphenol => 2-Polyprenyl-6-hydroxyphenol. Reaction R08768. No gene is listed for this step.
5. 2-Polyprenyl-6-hydroxyphenol => 2-Polyprenyl-6-methoxyphenol. 2-Polyprenyl-6-hydroxyphenol + S-Adenosyl-L-methionine <=> 2-Polyprenyl-6-methoxyphenol + S-Adenosyl-L-homocysteine (R08769, EC 2.1.1.222). Catalysed by 2-polyprenyl-6-hydroxyphenyl methylase / 3-demethylubiquinone-9 3-methyltransferase: ubiG (D3Y57_11720).
6. 2-Polyprenyl-6-methoxyphenol => 2-Methoxy-6-all-trans-polyprenyl-1,4-benzoquinol. 2-Polyprenyl-6-methoxyphenol + Oxygen <=> 2-Methoxy-6-all-trans-polyprenyl-1,4-benzoquinol + H2O (R12658, EC 1.14.13.-). Catalysed by 2-octaprenyl-6-methoxyphenol hydroxylase: D3Y57_12235.
7. 2-Methoxy-6-all-trans-polyprenyl-1,4-benzoquinol => 5-Methoxy-2-methyl-3-(all-trans-polyprenyl)benzene-1,4-diol. S-Adenosyl-L-methionine + 2-Methoxy-6-all-trans-polyprenyl-1,4-benzoquinol <=> S-Adenosyl-L-homocysteine + 5-Methoxy-2-methyl-3-(all-trans-polyprenyl)benzene-1,4-diol (R09737, EC 2.1.1.201). Catalysed by demethylmenaquinone methyltransferase / 2-methoxy-6-polyprenyl-1,4-benzoquinol methylase: D3Y57_08285.
8. 5-Methoxy-2-methyl-3-(all-trans-polyprenyl)benzene-1,4-diol => 3-Demethylubiquinol. 5-Methoxy-2-methyl-3-(all-trans-polyprenyl)benzene-1,4-diol + Reduced acceptor + Oxygen <=> 3-Demethylubiquinol + Acceptor + H2O (R12067, EC 1.14.99.60). Catalysed by 3-demethoxyubiquinol 3-hydroxylase: D3Y57_13210.
9. 3-Demethylubiquinol => Ubiquinol. S-Adenosyl-L-methionine + 3-Demethylubiquinol <=> S-Adenosyl-L-homocysteine + Ubiquinol (R12657, EC 2.1.1.64). Catalysed by 2-polyprenyl-6-hydroxyphenyl methylase / 3-demethylubiquinone-9 3-methyltransferase: ubiG.

[Reaction sequence 16 (genes listed for only part of it)]
1. Sulfur-carrier protein => Adenylyl-[sulfur-carrier protein]. Reaction R07459. No gene is listed for this step.
2. Adenylyl-[sulfur-carrier protein] => Thiocarboxy-[sulfur-carrier protein]. Reaction R07461. No gene is listed for this step.
3. New starting compound: L-Tyrosine => Iminoglycine. Reaction R10246. No gene is listed for this step.
4. 1-Deoxy-D-xylulose 5-phosphate + Iminoglycine + Thiocarboxy-[sulfur-carrier protein] => 2-[(2R,5Z)-2-Carboxy-4-methylthiazol-5(2H)-ylidene]ethyl phosphate. 1-Deoxy-D-xylulose 5-phosphate + Iminoglycine + Thiocarboxy-[sulfur-carrier protein] <=> 2-[(2R,5Z)-2-Carboxy-4-methylthiazol-5(2H)-ylidene]ethyl phosphate + Sulfur-carrier protein + 2 H2O (R10247, EC 2.8.1.10). Catalysed by thiazole synthase: thiS (D3Y57_17005).
5. 2-[(2R,5Z)-2-Carboxy-4-methylthiazol-5(2H)-ylidene]ethyl phosphate => 2-(2-Carboxy-4-methylthiazol-5-yl)ethyl phosphate. Reaction R09977. No gene is listed for this step.
6. New starting compound: Aminoimidazole ribotide => 4-Amino-2-methyl-5-(phosphooxymethyl)pyrimidine. Aminoimidazole ribotide + S-Adenosyl-L-methionine <=> 4-Amino-2-methyl-5-(phosphooxymethyl)pyrimidine + 5'-Deoxyadenosine + L-Methionine + Formate + CO (R03472, EC 4.1.99.17). Catalysed by phosphomethylpyrimidine synthase: thiC (D3Y57_11075).
7. 4-Amino-2-methyl-5-(phosphooxymethyl)pyrimidine => 4-Amino-5-hydroxymethyl-2-methylpyrimidine diphosphate. ATP + 4-Amino-2-methyl-5-(phosphooxymethyl)pyrimidine <=> ADP + 4-Amino-5-hydroxymethyl-2-methylpyrimidine diphosphate (R04509, EC 2.7.4.7). Catalysed by hydroxymethylpyrimidine/phosphomethylpyrimidine kinase: thiD (D3Y57_07180).
8. 4-Amino-5-hydroxymethyl-2-methylpyrimidine diphosphate + 2-(2-Carboxy-4-methylthiazol-5-yl)ethyl phosphate => Thiamin monophosphate. 4-Amino-5-hydroxymethyl-2-methylpyrimidine diphosphate + 2-(2-Carboxy-4-methylthiazol-5-yl)ethyl phosphate <=> Thiamin monophosphate + Diphosphate + CO2 (R10712, EC 2.5.1.3). Catalysed by thiamine-phosphate pyrophosphorylase: D3Y57_06795, D3Y57_12270.
9. Thiamin monophosphate => Thiamin diphosphate. ATP + Thiamin monophosphate <=> ADP + Thiamin diphosphate (R00617, EC 2.7.4.16). Catalysed by thiamine-monophosphate kinase: thiL (D3Y57_13985).

[Reaction sequence 17 (genes listed for only part of it)]
1. D-Erythrose 4-phosphate <=> 4-Phospho-D-erythronate. Reaction R01825. No gene is listed for this step.
2. 4-Phospho-D-erythronate <=> 2-Oxo-3-hydroxy-4-phosphobutanoate. Reaction R04210. No gene is listed for this step.
3. 2-Oxo-3-hydroxy-4-phosphobutanoate <=> O-Phospho-4-hydroxy-L-threonine. O-Phospho-4-hydroxy-L-threonine + 2-Oxoglutarate <=> 2-Oxo-3-hydroxy-4-phosphobutanoate + L-Glutamate (R05085, EC 2.6.1.52). Catalysed by phosphoserine aminotransferase: D3Y57_13140.
4. O-Phospho-4-hydroxy-L-threonine => 2-Amino-3-oxo-4-phosphonooxybutyrate. O-Phospho-4-hydroxy-L-threonine + NAD+ <=> 2-Amino-3-oxo-4-phosphonooxybutyrate + NADH + H+ (R05681, EC 1.1.1.262). Catalysed by 4-hydroxythreonine-4-phosphate dehydrogenase: pdxA (D3Y57_18355).
5. 2-Amino-3-oxo-4-phosphonooxybutyrate => 3-Amino-2-oxopropyl phosphate. 2-Amino-3-oxo-4-phosphonooxybutyrate <=> 3-Amino-2-oxopropyl phosphate + CO2 (R07406, EC 1.1.1.262). Catalysed by 4-hydroxythreonine-4-phosphate dehydrogenase: pdxA.
6. 3-Amino-2-oxopropyl phosphate => Pyridoxine phosphate. 3-Amino-2-oxopropyl phosphate + 1-Deoxy-D-xylulose 5-phosphate <=> Pyridoxine phosphate + Orthophosphate + 2 H2O (R05838, EC 2.6.99.2). Catalysed by pyridoxine 5-phosphate synthase: D3Y57_11450.
7. Pyridoxine phosphate => Pyridoxal phosphate. Pyridoxine phosphate + Oxygen <=> Hydrogen peroxide + Pyridoxal phosphate (R00278, EC 1.4.3.5). Catalysed by pyridoxamine 5'-phosphate oxidase: pdxH (D3Y57_10560).

[Reaction sequence 18 (genes listed for only part of it)]
1. Pimeloyl-[acyl-carrier protein] => 8-Amino-7-oxononanoate. Pimeloyl-[acyl-carrier protein] + L-Alanine <=> 8-Amino-7-oxononanoate + Acyl-carrier protein + CO2 (R10124, EC 2.3.1.47). Catalysed by 8-amino-7-oxononanoate synthase: D3Y57_12100.
2. New starting compound: Pimeloyl-CoA => 8-Amino-7-oxononanoate. Pimeloyl-CoA + L-Alanine <=> 8-Amino-7-oxononanoate + CoA + CO2 (R03210, EC 2.3.1.47). Catalysed by 8-amino-7-oxononanoate synthase: D3Y57_12100.
3. 8-Amino-7-oxononanoate => 7,8-Diaminononanoate. Reaction R03231. No gene is listed for this step.
4. 7,8-Diaminononanoate => Dethiobiotin. ATP + 7,8-Diaminononanoate + CO2 <=> ADP + Orthophosphate + Dethiobiotin (R03182, EC 6.3.3.3). Catalysed by dethiobiotin synthetase: bioD (D3Y57_12095).
5. Dethiobiotin => Biotin. Dethiobiotin + Sulfur donor + 2 S-Adenosyl-L-methionine + 2 e- + 2 H+ <=> Biotin + 2 L-Methionine + 2 5'-Deoxyadenosine (R01078, EC 2.8.1.6). Catalysed by biotin synthase: bioB (D3Y57_13790).

[Reaction sequence 19 (genes listed for only part of it)]
1. Tetrahydrofolate => 5,10-Methylenetetrahydrofolate. 5,10-Methylenetetrahydrofolate + Glycine + H2O <=> Tetrahydrofolate + L-Serine (R00945, EC 2.1.2.1). Catalysed by glycine hydroxymethyltransferase: D3Y57_08355.
2. 5,10-Methylenetetrahydrofolate <=> 5,10-Methenyltetrahydrofolate. 5,10-Methylenetetrahydrofolate + NADP+ <=> 5,10-Methenyltetrahydrofolate + NADPH (R01220, EC 1.5.1.5). Catalysed by methylenetetrahydrofolate dehydrogenase (NADP+) / methenyltetrahydrofolate cyclohydrolase: folD (D3Y57_11120).
3. 5,10-Methenyltetrahydrofolate <=> 10-Formyltetrahydrofolate. 5,10-Methenyltetrahydrofolate + H2O <=> 10-Formyltetrahydrofolate + H+ (R01655, EC 3.5.4.9). Catalysed by methylenetetrahydrofolate dehydrogenase (NADP+) / methenyltetrahydrofolate cyclohydrolase: folD.
4. 10-Formyltetrahydrofolate => Tetrahydrofolate. Reaction R00943. No gene is listed for this step.

[Reaction sequence 20 (genes listed for only part of it)]
1. L-Valine <=> 3-Methyl-2-oxobutanoic acid. L-Valine + 2-Oxoglutarate <=> 3-Methyl-2-oxobutanoic acid + L-Glutamate (R01214, EC 2.6.1.42). Catalysed by branched-chain amino acid aminotransferase: D3Y57_08205.
2. 3-Methyl-2-oxobutanoic acid => 2-Dehydropantoate. 5,10-Methylenetetrahydrofolate + 3-Methyl-2-oxobutanoic acid + H2O <=> Tetrahydrofolate + 2-Dehydropantoate (R01226, EC 2.1.2.11). Catalysed by 3-methyl-2-oxobutanoate hydroxymethyltransferase: panB (D3Y57_08880).
3. 2-Dehydropantoate => (R)-Pantoate. Reaction R02472. No gene is listed for this step.
4. New starting compound: L-Aspartate => beta-Alanine. Reaction R00489. No gene is listed for this step.
5. (R)-Pantoate + beta-Alanine => Pantothenate. ATP + (R)-Pantoate + beta-Alanine <=> AMP + Diphosphate + Pantothenate (R02473, EC 6.3.2.1). Catalysed by pantoate--beta-alanine ligase: D3Y57_10045.

[Further reactions]
  Demethylmenaquinol => Menaquinol. Demethylmenaquinol + S-Adenosyl-L-methionine <=> Menaquinol + S-Adenosyl-L-homocysteine (R09736, EC 2.1.1.163). Catalysed by demethylmenaquinone methyltransferase / 2-methoxy-6-polyprenyl-1,4-benzoquinol methylase: D3Y57_08285.
  D-Fructose 6-phosphate => D-Mannose 6-phosphate. D-Mannose 6-phosphate <=> D-Fructose 6-phosphate (R00772, EC 5.3.1.8). Catalysed by mannose-6-phosphate isomerase: D3Y57_00045, D3Y57_16135.
  Glycine => 5-Aminolevulinate. Succinyl-CoA + Glycine <=> 5-Aminolevulinate + CoA + CO2 (R00830, EC 2.3.1.37). Catalysed by 5-aminolevulinate synthase: hemA (D3Y57_08330).
  Sirohydrochlorin => Siroheme. Siroheme + 2 H+ <=> Fe2+ + Sirohydrochlorin (R02864, EC 4.99.1.4). Catalysed by uroporphyrin-III C-methyltransferase / precorrin-2 dehydrogenase / sirohydrochlorin ferrochelatase: D3Y57_10600.
  6-(Hydroxymethyl)-7,8-dihydropterin => Dihydropteroate. 6-(Hydroxymethyl)-7,8-dihydropterin + 4-Aminobenzoate <=> Dihydropteroate + H2O (R03066, EC 2.5.1.15). Catalysed by dihydropteroate synthase: folP (D3Y57_07165).
  6-Hydroxymethyl-7,8-dihydropterin diphosphate => Dihydropteroate. 6-Hydroxymethyl-7,8-dihydropterin diphosphate + 4-Aminobenzoate <=> Diphosphate + Dihydropteroate (R03067, EC 2.5.1.15). Catalysed by dihydropteroate synthase: folP.
  Dihydropteroate => Dihydrofolate. ATP + Dihydropteroate + L-Glutamate <=> ADP + Orthophosphate + Dihydrofolate (R02237, EC 6.3.2.12, 6.3.2.17). Catalysed by dihydrofolate synthase / folylpolyglutamate synthase: D3Y57_18775.
  Dihydrofolate <=> Tetrahydrofolate. Tetrahydrofolate + NAD+ <=> Dihydrofolate + NADH + H+ (R00936, EC 1.5.1.3). Catalysed by dihydrofolate reductase: D3Y57_13045.
  Dihydrofolate <=> Tetrahydrofolate. Tetrahydrofolate + NADP+ <=> Dihydrofolate + NADPH + H+ (R00939, EC 1.5.1.3). Catalysed by dihydrofolate reductase: D3Y57_13045.
  D-Glucose 1-phosphate => UDP-glucose. UTP + D-Glucose 1-phosphate <=> Diphosphate + UDP-glucose (R00289, EC 2.7.7.9). Catalysed by UTP--glucose-1-phosphate uridylyltransferase: galU (D3Y57_11355).
  UDP-glucose => UDP-glucuronate. UDP-glucose + H2O + 2 NAD+ <=> UDP-glucuronate + 2 NADH + 2 H+ (R00286, EC 1.1.1.22). Catalysed by UDPglucose 6-dehydrogenase: D3Y57_08025.
  L-Gulonate => L-Gulono-1,4-lactone. L-Gulono-1,4-lactone + H2O <=> L-Gulonate (R02933, EC 3.1.1.17). Catalysed by gluconolactonase: D3Y57_02055, D3Y57_03525, D3Y57_04595.
  3-Aminopropanal => beta-Alanine. 3-Aminopropanal + NAD+ + H2O <=> beta-Alanine + NADH + H+ (R00904, EC 1.2.1.3). Catalysed by aldehyde dehydrogenase (NAD+): D3Y57_03265, D3Y57_04450, D3Y57_08680, D3Y57_15080.
  8-Amino-7-(carboxyamino)nonanoate => Dethiobiotin. 8-Amino-7-(carboxyamino)nonanoate + ATP <=> Dethiobiotin + ADP + Orthophosphate (R12934, EC 6.3.3.3). Catalysed by dethiobiotin synthetase: bioD.
  7,8-Dihydroneopterin 3'-triphosphate => 7,8-Dihydroneopterin. 7,8-Dihydroneopterin 3'-triphosphate + 3 H2O <=> 7,8-Dihydroneopterin + 3 Orthophosphate (R04620, EC 3.1.3.1). Catalysed by alkaline phosphatase D: D3Y57_11385.
  Chorismate => 4-Amino-4-deoxychorismate. Chorismate + L-Glutamine <=> 4-Amino-4-deoxychorismate + L-Glutamate (R01716, EC 2.6.1.85). Catalysed by para-aminobenzoate synthetase / 4-amino-4-deoxychorismate lyase: pabB (D3Y57_12125).
  4-Amino-4-deoxychorismate => 4-Aminobenzoate. 4-Amino-4-deoxychorismate <=> 4-Aminobenzoate + Pyruvate (R05553, EC 4.1.3.38). Catalysed by para-aminobenzoate synthetase / 4-amino-4-deoxychorismate lyase: pabB.
  Phylloquinone => Phylloquinol. Phylloquinone + NADH + H+ <=> Phylloquinol + NAD+ (R03816, EC 1.6.5.2). Catalysed by NAD(P)H dehydrogenase (quinone): D3Y57_00215; NAD(P)H dehydrogenase (quinone): D3Y57_09155.
  Heme => Heme O. Heme + H2O + trans,trans-Farnesyl diphosphate <=> Heme O + Diphosphate (R07411, EC 2.5.1.141). Catalysed by heme o synthase: D3Y57_11470.
  GTP => 7,8-Dihydroneopterin 3'-triphosphate. GTP + H2O <=> 7,8-Dihydroneopterin 3'-triphosphate + Formate (R00424, EC 3.5.4.16). Catalysed by GTP cyclohydrolase IA: folE (D3Y57_01300), folE (D3Y57_02095).
  4-Methyl-5-(2-phosphooxyethyl)thiazole + 4-Amino-5-hydroxymethyl-2-methylpyrimidine diphosphate => Thiamin monophosphate. 4-Amino-5-hydroxymethyl-2-methylpyrimidine diphosphate + 4-Methyl-5-(2-phosphooxyethyl)thiazole <=> Diphosphate + Thiamin monophosphate (R03223, EC 2.5.1.3). Catalysed by thiamine-phosphate pyrophosphorylase: D3Y57_06795, D3Y57_12270.
  Menaquinone => Menaquinol. Menaquinone + H+ + NADH <=> Menaquinol + NAD+ (R02964, EC 1.6.5.2). Catalysed by NAD(P)H dehydrogenase (quinone): D3Y57_00215; NAD(P)H dehydrogenase (quinone): D3Y57_09155.
  Dihydrofolate <=> Folate. Dihydrofolate + NAD+ <=> Folate + NADH + H+ (R02235, EC 1.5.1.3). Catalysed by dihydrofolate reductase: D3Y57_13045.
  Folate => Tetrahydrofolate. Tetrahydrofolate + 2 NAD+ <=> Folate + 2 NADH + 2 H+ (R00937, EC 1.5.1.3). Catalysed by dihydrofolate reductase: D3Y57_13045.
  Tetrahydrofolate <=> THF-L-glutamate. ATP + Tetrahydrofolate + L-Glutamate <=> ADP + Orthophosphate + THF-L-glutamate (R00942, EC 6.3.2.17). Catalysed by dihydrofolate synthase / folylpolyglutamate synthase: D3Y57_18775.
  Folate => Tetrahydrofolate. Tetrahydrofolate + 2 NADP+ <=> Folate + 2 NADPH + 2 H+ (R00940, EC 1.5.1.3). Catalysed by dihydrofolate reductase: D3Y57_13045.
  Dihydrofolate <=> Folate. Dihydrofolate + NADP+ <=> Folate + NADPH + H+ (R02236, EC 1.5.1.3). Catalysed by dihydrofolate reductase: D3Y57_13045.
  4-Amino-5-hydroxymethyl-2-methylpyrimidine => 4-Amino-2-methyl-5-(phosphooxymethyl)pyrimidine. ATP + 4-Amino-5-hydroxymethyl-2-methylpyrimidine <=> ADP + 4-Amino-2-methyl-5-(phosphooxymethyl)pyrimidine (R03471, EC 2.7.1.49). Catalysed by hydroxymethylpyrimidine/phosphomethylpyrimidine kinase: thiD.
  Enzyme N6-(dihydrolipoyl)lysine <=> Enzyme N6-(lipoyl)lysine. Enzyme N6-(dihydrolipoyl)lysine + NAD+ <=> Enzyme N6-(lipoyl)lysine + NADH + H+ (R07618, EC 1.8.1.4). Catalysed by dihydrolipoyl dehydrogenase: lpdA (D3Y57_09115), lpdA (D3Y57_17515).
  L-Methionine => S-Adenosyl-L-methionine. Orthophosphate + Diphosphate + S-Adenosyl-L-methionine <=> ATP + L-Methionine + H2O (R00177, EC 2.5.1.6). Catalysed by S-adenosylmethionine synthetase: D3Y57_14640.
  Cob(I)alamin => Cobamide coenzyme. ATP + Cob(I)alamin <=> Triphosphate + Cobamide coenzyme (R01492, EC 2.5.1.17). Catalysed by cob(I)alamin adenosyltransferase: D3Y57_10640; cob(I)alamin adenosyltransferase: cobO.
  3-(4-Hydroxyphenyl)pyruvate => Homogentisate. 3-(4-Hydroxyphenyl)pyruvate + Oxygen <=> Homogentisate + CO2 (R02521, EC 1.13.11.27). Catalysed by 4-hydroxyphenylpyruvate dioxygenase: hppD (D3Y57_09725).
  L-Cysteine => [Enzyme]-S-sulfanylcysteine. [Enzyme]-cysteine + L-Cysteine <=> [Enzyme]-S-sulfanylcysteine + L-Alanine (R07460, EC 2.8.1.7). Catalysed by cysteine desulfurase: D3Y57_18520, D3Y57_18525.
  Reduced FMN => Dimethylbenzimidazole. Reduced FMN + Oxygen <=> Dimethylbenzimidazole + D-Erythrose 4-phosphate + H2O (R09083, EC 1.13.11.79). Catalysed by 5,6-dimethylbenzimidazole synthase: bluB (D3Y57_03040).
  7,8-Dihydrobiopterin => Tetrahydrobiopterin. Tetrahydrobiopterin + NADP+ <=> 7,8-Dihydrobiopterin + NADPH + H+ (R11765, EC 1.5.1.3). Catalysed by dihydrofolate reductase: D3Y57_13045.
  THF-polyglutamate <=> THF-polyglutamate. ATP + THF-polyglutamate(n) + L-Glutamate <=> ADP + Orthophosphate + THF-polyglutamate(n+1) (R04241, EC 6.3.2.17). Catalysed by dihydrofolate synthase / folylpolyglutamate synthase: D3Y57_18775.

The pathway described above: Biosynthesis of cofactors - Sphingomonas paeninsulae
KEGG pathway spha01240

[Modules complete in this genome]
  Adenine ribonucleotide biosynthesis, IMP => ADP,ATP (M00049)
  Pyrimidine ribonucleotide biosynthesis, UMP => UDP/UTP,CDP/CTP (M00052)
  NAD biosynthesis, aspartate => quinolinate => NAD (M00115)
  Glutathione biosynthesis, glutamate => glutathione (M00118)
  Coenzyme A biosynthesis, pantothenate => CoA (M00120)
  Cobalamin biosynthesis, cobyrinate a,c-diamide => cobalamin (M00122)
  Lipoic acid biosynthesis, plants and bacteria, octanoyl-ACP => dihydrolipoyl-E2/H (M00881)
  Molybdenum cofactor biosynthesis, GTP => molybdenum cofactor (M00880)
  Cobalamin biosynthesis, aerobic, uroporphyrinogen III => precorrin 2 => cobyrinate a,c-diamide (M00925)
